One subsystem of Lactobacillus ginsenosidimutans strain EMML 3041 (Tjmoutinho/Lactobacillus), a genome-scale metabolic model of Companilactobacillus ginsenosidimutans: 4 reactions and 5 genes.
The model file names no subsystems; reactions are grouped by the subsystem or pathway that their identifiers have in BiGG, VMH, KEGG or MetaCyc, so a group may be only a fragment of its pathway.

1. Palmitoyl-CoA:retinol O-acyltransferase, EC 2.3.1.76
   Palmitoyl-CoA + Retinol ⇌ CoA + Retinol palmitate  (cytosol)
   Genes: 1007676_._4_._peg_._2505

2. Acyl-CoA:retinol O-acyltransferase, EC 2.3.1.76
   Retinol + Acyl-CoA ⇌ CoA + H+ + Retinyl ester  (cytosol)
   Genes: 1007676_._4_._peg_._2505

3. Retinol:NAD+ oxidoreductase, EC 1.1.1.1, 1.1.1.105
   NAD + Retinol ⇌ NADH + H+ + Retinal  (cytosol)
   Genes: 1007676_._4_._peg_._1476 or 1007676_._4_._peg_._2472 or 1007676_._4_._peg_._2536 or 1007676_._4_._peg_._495

4. Palmitoyl-CoA:retinol O-acyltransferase, EC 2.3.1.76
   Palmitoyl-CoA + 11-cis-Retinol ⇌ CoA + 11-cis-Retinyl palmitate  (cytosol)
   Genes: 1007676_._4_._peg_._2505

Subsystem: Retinol metabolism